iAF692-acetate (desmondlun/MOST), a genome-scale metabolic model of an organism or community that the file does not name: subsystems with one or two reactions
The model file names no subsystems; reactions are grouped by the subsystem or pathway that their identifiers have in BiGG, VMH, KEGG or MetaCyc, so a group may be only a fragment of its pathway.

Secondary transporters
1. calcium / sodium antiporter
   Calcium [cytosol] + Sodium [extracellular] ⇌ Sodium [cytosol] + Calcium [extracellular]

Anaplerotic Reactions
1. malic enzyme, EC 1.1.1.38, 1.1.1.39
   L-Malate + Nicotinamide adenine dinucleotide ⇌ CO2 + Nicotinamide adenine dinucleotide - reduced + Pyruvate  (cytosol)
2. inorganic diphosphatase, EC 3.6.1.1
   H2O + Diphosphate → H+ + 2 Phosphate  (cytosol)

Purine metabolism
1. nucleoside-diphosphate kinase ATP:IDP, EC 2.7.4.6
   ATP + IDP ⇌ ADP + ITP  (cytosol)

Redox Metabolism
1. aldehyde dehydrogenase formaldehyde NAD, EC 1.2.1.46
   Formaldehyde + H2O + Nicotinamide adenine dinucleotide → Formate + 2 H+ + Nicotinamide adenine dinucleotide - reduced  (cytosol)

Butanoate metabolism
1. HCO3 equilibration reaction, EC 4.2.1.1
   CO2 + H2O ⇌ H+ + Bicarbonate  (cytosol)

Glutathione metabolism
1. 5-Oxoproline amidohydrolase ATP-hydrolysing, EC 3.5.2.9
   5-Oxoproline + ATP + 2 H2O ⇌ ADP + L-Glutamate + H+ + Phosphate  (cytosol)

Pyruvate Met
1. acylphosphatase 2, EC 3.6.1.7
   Acetyl phosphate + H2O → Acetate + H+ + Phosphate  (cytosol)

Methane metabolism
1. formate dehydrogenase, EC 1.2.1.2
   Formate + Nicotinamide adenine dinucleotide → CO2 + Nicotinamide adenine dinucleotide - reduced  (cytosol)

Vitamin B12 metabolism
1. threonine-phosphate decarboxylase
   H+ + L-Threonine O-3-phosphate → D-1-Aminopropan-2-ol O-phosphate + CO2  (cytosol)

Porphyrin and chlorophyll metabolism
1. Mg-protoporphyrin IX magnesium-lyase, EC 6.6.1.1
   ATP + H2O + magnesium + Protoporphyrin ⇌ ADP + 3 H+ + Magnesium protoporphyrin + Phosphate  (cytosol)
2. cob I yrinic acid a c-diamide adenosyltransferase, EC 2.5.1.17
   ATP + Cob I yrinate a c diamide + H+ → Adenosyl cobyrinate diamide + Inorganic triphosphate  (cytosol)

Thiamine metabolism
1. thiamine kinase
   ATP + Thiamin ⇌ ADP + H+ + Thiamin monophosphate  (cytosol)
2. 4-amino-5-hydroxymethyl-2-methylpyrimidine synthetase
   5-amino-1- 5-phospho-D-ribosyl imidazole + 2 H+ → 4-Amino-5-hydroxymethyl-2-methylpyrimidine + Glycolaldehyde + Phosphate  (cytosol)

Carbohydrate Metabolism
1. acetolactate decarboxylase, EC 4.1.1.5
   S -2-Acetolactate + H+ → R -Acetoin + CO2  (cytosol)

Biotin metabolism
1. biotin- acetyl-CoA-carboxylase ligase, EC 6.2.1.11, 6.3.4.10, 6.3.4.11
   ATP + Biotin + H+ → Biotinyl-5 -AMP + Diphosphate  (cytosol)

Tetrahydrobiopterin
1. 6-pyruvoyltetrahydropterin synthase, EC 4.2.3.12
   2-Amino-4-hydroxy-6- erythro-1 2 3-trihydroxypropyl dihydropteridine triphosphate → 6-Pyruvoyl-5 6 7 8-tetrahydropterin + Inorganic triphosphate  (cytosol)

Cholesterol metabolism
1. _farnesyltranstransferase, EC 2.5.1.29
   Farnesyl diphosphate + Isopentenyl diphosphate → Geranylgeranyl diphosphate + Diphosphate  (cytosol)

Biomass and maintenance functions
1. ATP maintenance requirement, EC 3.6.1.15, 3.6.1.3, 3.6.1.5
   ATP + H2O → ADP + H+ + Phosphate  (cytosol)
2. nucleoside-triphosphatase ATP, EC 3.6.1.15, 3.6.1.3, 3.6.1.5
   ATP + H2O → ADP + H+ + Phosphate  (cytosol)

Nitrogen metabolism
1. nitrite Reductase NADPH, EC 1.7.1.4
   5 H+ + 3 Nicotinamide adenine dinucleotide phosphate - reduced + Nitrite → 2 H2O + 3 Nicotinamide adenine dinucleotide phosphate + Ammonium  (cytosol)

Heme synthesis
1. glutamate-1-semialdehyde aminotransferase
   L-Glutamate 1-semialdehyde → 5-Amino-4-oxopentanoate  (cytosol)

Vitamin B2 metabolism
1. acid phosphatase FMN
   FMN + H2O → Phosphate + Riboflavin  (cytosol)

Cofactor and Prosthetic Group Biosynthesis, Porphyrin and Chlorophyll Metabolism
1. _cobaltochelatase, EC 6.6.1.2
   ATP + Co2+ + H2O + Hydrogenobyrinate a c diamide → ADP + Cob II yrinate a c diamide + 2 H+ + Phosphate  (cytosol)

Pyrimidine metabolism
1. dCMP deaminase, EC 3.5.4.12
   dCMP + H+ + H2O ⇌ dUMP + Ammonium  (cytosol)
2. nucleoside-triphosphatase UTP, EC 3.1.3.2, 3.6.1.15, 3.6.1.39
   H2O + UTP → H+ + Phosphate + UDP  (cytosol)

Alternate Carbon
1. Trans-aconitate methyltransferase, EC 2.1.1.144
   trans-Aconitate + S-Adenosyl-L-methionine → E-3-carboxy-2-pentenedioate 6-methyl ester + S-Adenosyl-L-homocysteine  (cytosol)

Nucleotide interconversion
1. uridylate kinase UMP
   ATP + UMP → ADP + UDP  (cytosol)

Pentose and glucuronate interconversions
1. UDPglucose 6-dehydrogenase
   H2O + 2 Nicotinamide adenine dinucleotide + UDPglucose ⇌ 3 H+ + 2 Nicotinamide adenine dinucleotide - reduced + UDP-D-glucuronate  (cytosol)

Galactose metabolism
1. galactose-1-phosphate uridylyltransferase, EC 2.7.7.10, 2.7.7.64
   alpha-D-Galactose 1-phosphate + H+ + UTP ⇌ Diphosphate + UDPgalactose  (cytosol)

Photorespiration/Glyoxylate Degredation
1. oxalate decarboxylase, EC 4.1.1.2
   H+ + Oxalate → CO2 + Formate  (cytosol)

NAD Metabolism
1. NAD synthase glutamine-hydrolysing, EC 6.3.5.1
   ATP + Deamino-NAD+ + L-Glutamine + H2O → AMP + L-Glutamate + H+ + Nicotinamide adenine dinucleotide + Diphosphate  (cytosol)

Nucleotides
1. adenylate kinase d form
   dAMP + dATP ⇌ 2 dADP  (cytosol)

Aminosugar metabolism
1. UDP-N-acetyl-D-glucosamine 2-epimerase Hydrolysis, EC 3.2.1.183, 5.1.3.14, 5.1.3.7
   H2O + UDP-N-acetyl-D-glucosamine ⇌ N-Acetyl-D-mannosamine + H+ + UDP  (cytosol)

ROS Detoxification
1. superoxide dismutase, EC 1.15.1.1
   2 H+ + 2 Superoxide anion → Hydrogen peroxide + O2  (cytosol)
2. _catalase, EC 1.11.1.21, 1.11.1.6
   2 Hydrogen peroxide → 2 H2O + O2  (cytosol)

Pyrimidine catabolism
1. dihydropyrimidinase 5 6-dihydrouracil, EC 3.5.2.2
   5 6-dihydrouracil + H2O → N-Carbamoyl-beta-alanine + H+  (cytosol)
2. dihydropyrimidinase dihydrothymine, EC 3.5.2.2
   5 6-Dihydrothymine + H2O → 3-Ureidoisobutyrate + H+  (cytosol)

TCA cycle
1. pyruvate carboxylase, EC 6.4.1.1
   ATP + Bicarbonate + Pyruvate → ADP + H+ + Oxaloacetate + Phosphate  (cytosol)

Propanoate metabolism
1. acetyl-CoA synthase propionate, EC 6.2.1.17
   ATP + Coenzyme A + Propionate n-C3:0 → AMP + Propanoyl-CoA + Diphosphate  (cytosol)

Methionine and cysteine metabolism
1. _adenosylhomocysteinase
   S-Adenosyl-L-homocysteine + H2O ⇌ Adenosine + L-Homocysteine  (cytosol)

Purine synthesis
1. phosphoribosylaminoimidazolesuccinocarboxamide synthase
   5-amino-1- 5-phospho-D-ribosyl imidazole-4-carboxylate + L-Aspartate + ATP ⇌ S -2- 5-Amino-1- 5-phospho-D-ribosyl imidazole-4-carboxamido succinate + ADP + H+ + Phosphate  (cytosol)

Riboflavin metabolism
1. 2 5-diamino-6-ribosylamino-4 3H -pyrimidinone 5 -phosphate reductase nadph
   2 5-Diamino-6-hydroxy-4- 5 -phosphoribosylamino -pyrimidine + H+ + Nicotinamide adenine dinucleotide phosphate - reduced → 2 5-diamino-6-ribitylamino-4 3H -pyrimidinone 5 -phosphate + Nicotinamide adenine dinucleotide phosphate  (cytosol)
2. 2 5-diamino-6-ribitylamino-4 3H -pyrimidinone 5 -phosphate deaminase
   2 5-diamino-6-ribitylamino-4 3H -pyrimidinone 5 -phosphate + H+ + H2O → 5-Amino-6- 5 -phosphoribitylamino uracil + Ammonium  (cytosol)

Fructose and mannose metabolism
1. mannose-1-phosphate guanylyltransferase GDP reversible
   GDP + H+ + D-Mannose 1-phosphate ⇌ GDP-D-mannose + Phosphate  (cytosol)
2. D-Fructose 1-phosphate D-glyceraldehyde-3-phosphate-lyase, EC 4.1.2.13
   D-Fructose 1-phosphate ⇌ Dihydroxyacetone phosphate + D-Glyceraldehyde  (cytosol)

Inositol phosphate metabolism
1. myo-Inositol-1-phosphate synthase, EC 5.5.1.4
   D-Glucose 6-phosphate → 1D-myo-Inositol 1-phosphate  (cytosol)

Tryptophan metabolism
1. tryptophan transaminase, EC 2.6.1.27
   2-Oxoglutarate + L-Tryptophan ⇌ L-Glutamate + Indolepyruvate  (cytosol)